AGORA2 Escherichia coli O145 H28 str 4865 96, a genome-scale metabolic model of Escherichia coli O145 H28 str 4865 96: subsystems with one or two reactions

Carbon fixation pathways in prokaryotes
1. 3-Hydroxypropionyl-CoA hydro-lyase
   3-hydroxypropanoyl-CoA(4-) <=> H2O + acryloyl-CoA(4-)  (cytosol)
   Genes: DC23_RS16980 or DC23_RS01390

Benzoate degradation
1. 3-oxoadipyl-CoA thiolase, EC 2.3.1.174
   CoA + 3-Oxoadipyl-CoA => Acetyl-CoA + Succinyl-CoA  (cytosol)

Aminobenzoate degradation
1. 4-Nitrophenyl phosphate phosphohydrolase, EC 3.1.3.1, 3.1.3.2, 3.1.3.41
   4-nitrophenyl phosphate(2-) + H2O => H+ + phosphate + 4-Hydroxynitrobenzene, p-Nitrophenol  (cytosol)
   Genes: DC23_RS10160
2. Acylamide aminohydrolase, EC 3.5.1.4
   Benzamide + H2O => benzoate + Ammonium  (cytosol)
   Genes: DC23_RS01820

Beta-alanine metabolism
1. Aminobutyraldehyde Dehydrogenase, EC 1.2.1.-, 1.2.1.19, 1.2.1.3
   4-Aminobutanal + H2O + NAD+ => 4-Aminobutanoate + 2 H+ + NADH  (cytosol)
   Genes: DC23_RS21165
2. Aspartate 1-Decarboxylase, EC 4.1.1.11, 4.1.1.15
   L-aspartate + H+ => beta-alanine + CO2  (cytosol)
   Genes: 1078035.3.612.peg

Miscellaneous
1. Alcohol Dehydrogenase (Methanol), EC 1.1.1.244
   methanol + NAD+ <=> formaldehyde + H+ + NADH  (cytosol)
2. Carboxylic Acid Dissociation, EC 4.2.1.1
   CO2 + H2O <=> H+ + Bicarbonate  (cytosol)
   Genes: DC23_RS10370 or DC23_RS20165

Transport, extracellular
1. Benzamide diffusion extracellular to periplasm
   Benzamide [extracellular space] <=> Benzamide [periplasm]

Biosynthesis of siderophore group nonribosomal peptides
1. isochorismatase, EC 3.3.2.1
   H2O + Isochorismate => 2,3-Dihydro-2,3-dihydroxybenzoate + Pyruvate  (cytosol)
   Genes: DC23_RS03945
2. 2,3-dihydro-2,3-dihydroxybenzoate dehydrogenase, EC 1.3.1.28
   2,3-Dihydro-2,3-dihydroxybenzoate + NAD+ <=> 2,3-Dihydroxybenzoate + H+ + NADH  (cytosol)
   Genes: DC23_RS03940

Nucleotide sugar metabolism
1. Glucose-1-Phosphate Thymidylyltransferase, EC 2.7.7.24
   dTTP + D-Glucose 1-phosphate + H+ => dTDP-glucose(2-) + Diphosphate  (cytosol)
2. DTDPglucose 4, 6-Dehydratase, EC 4.2.1.46
   dTDP-glucose(2-) => dTDP-4-dehydro-6-deoxy-alpha-D-glucose(2-) + H2O  (cytosol)

Heparan sulfate degradation
1. B-galactosidase (Lactulose)
   H2O + Lactulose => D-Fructose + D-Galactose  (cytosol)
   Genes: 1078035.3.3390_12.peg

tRNA Charging
1. glutamyl-tRNA reductase, EC 1.2.1.70
   L-Glutamyl-tRNA(Glu) + H+ + NADPH => L-Glutamate 1-semialdehyde + NADP+ + tRNA (Glu)  (cytosol)
   Genes: DC23_RS02325
2. Glutamyl-tRNA synthetase, EC 6.1.1.17
   ATP + L-glutamate + tRNA (Glu) => AMP + L-Glutamyl-tRNA(Glu) + Diphosphate  (cytosol)
   Genes: DC23_RS16765

Squalene and cholesterol synthesis
1. Isopentenyl-Diphosphate D-Isomerase, EC 5.3.3.2
   Isopentenyl diphosphate <=> Dimethylallyl diphosphate  (cytosol)
   Genes: DC23_RS08770

Oxidative phosphorylation
1. Inorganic Diphosphatase, EC 3.6.1.1
   H2O + Diphosphate => H+ + 2 phosphate  (cytosol)
   Genes: DC23_RS15505

Selenoamino acid metabolism
1. Selenophosphate Synthase, EC 2.7.9.3
   ATP + H2O + Selenide => AMP + phosphate + Selenophosphate  (cytosol)
   Genes: DC23_RS23310

Naphthalene degradation
1. Acetyl-CoA:acetoacetyl-CoA transferase, alpha subunit (EC 2.8.3.8), EC 2.8.3.-
   Naphthyl-2-methyl-succinic acid + Succinyl-CoA <=> Naphthyl-2-methyl-succinyl-CoA + Succinate  (cytosol)
   Genes: DC23_RS23635 and DC23_RS23635